Reactions with no subsystem in Synechocystis sp. PCC 6803 substr. Kazusa
Subsystem of No description (dengxiao01/model_contorl), a genome-scale metabolic model of Synechocystis sp. PCC 6803 substr. Kazusa. It holds 190 reactions and 200 genes.

reaction | equation | compartment | EC | gene rule | PMID
mnxr113436 | NADH + CO2 + 4-methyl-2-oxopentanoate <-> (2R,3S)-3-isopropylmalate + NAD(+) | generic compartment 1 | 1.1.1.85 | leuB;slr1517 | -
mnxr113536 | (2S)-2-isopropylmalate <-> (2R,3S)-3-isopropylmalate | generic compartment 1 | 4.2.1.33 | leuC;sll1470 or leuD;sll1444 | -
mnxr165397 | a (2E)-enoyl-[ACP] + NADH <-> a 2,3-saturated acyl-[ACP] + NAD(+) | generic compartment 1 | 1.3.1.9 | fabI;envM;slr1051 | -
mnxr165427 | NADH + an aldehyde <-> a primary alcohol + NAD(+) | generic compartment 1 | 1.1.1.1, 1.1.1.71 | frmA;sll0990 | -
mnxr165769 | an aldehyde + NADPH <-> NADP(+) + a primary alcohol | generic compartment 1 | 1.1.1.2, 1.1.1.71 | adhA;slr1192 | -
mnxr165445 | chlorophyllide a + NADP(+) <-> H(+) + NADPH + protochlorophyllide a | generic compartment 1 | 1.3.1.33 | por;pcr;slr0506 | -
mnxr166532 | reduced 2[4Fe-4S]-[ferredoxin] + 2 ATP + protochlorophyllide a + 2 H2O <-> oxidized 2[4Fe-4S]-[ferredoxin] + chlorophyllide a + 2 ADP + 2 phosphate | generic compartment 1 | 1.3.7.7 | chlB;slr0772 or chlL;frxC;slr0749 or chlN;slr0750 | -
mnxr165528 | tRNA(Glu) + (S)-4-amino-5-oxopentanoate + NADP(+) <-> L-Glutamyl-tRNA(Glu) + NADPH | generic compartment 1 | 1.2.1.70 | hemA;slr1808 | -
mnxr166281 | tRNA(Glu) + ATP + L-glutamate <-> diphosphate + AMP + L-Glutamyl-tRNA(Glu) | generic compartment 1 | 6.1.1.17 | gltX;sll0179 | -
mnxr165875 | a 3-oxoacyl-[ACP] + NADPH <-> a (3R)-hydroxyacyl-[ACP] + NADP(+) | generic compartment 1 | 1.1.1.100 | fabG;slr0886 | -
mnxr165582 | a (2E)-enoyl-[ACP] + H2O <-> a (3R)-hydroxyacyl-[ACP] | generic compartment 1 | 4.2.1.59 | fabZ;sll1605 | -
mnxr170150 | holo-[ACP] + a UDP-2-N,3-O-bis[(3R)-3-hydroxyacyl]-alpha-D-glucosamine <-> a (3R)-hydroxyacyl-[ACP] + a UDP-3-O-[(3R)-3-hydroxyacyl]-alpha-D-glucosamine | generic compartment 1 | - | lpxD;slr0776 | -
mnxr166012 | NADP(+) + a secondary alcohol <-> a ketone + NADPH | generic compartment 1 | 1.1.1.184, 1.1.1.2 | slr0942 | -
mnxr165428 | NADH + a ketone <-> a secondary alcohol + NAD(+) | generic compartment 1 | 1.1.1.1 | frmA;sll0990 | -
mnxr165699 | (R)-N(6)-lipoyl-L-lysyl-[protein] + NADH <-> (R)-N(6)-dihydrolipoyl-L-lysyl-[protein] + NAD(+) | generic compartment 1 | 1.8.1.4 | lpdA;pdhD;slr1096 | -
mnxr165815 | 2 oxidized [2Fe-2S]-[ferredoxin] + [[Fe-S] cluster scaffold protein carrying a second [4Fe-4S](2+) cluster] + N(6)-octanoyl-L-lysyl-[protein] + 2 (S)-S-adenosyl-L-methionine <-> 2 reduced [2Fe-2S]-[ferredoxin] + (R)-N(6)-dihydrolipoyl-L-lysyl-[protein] + [[Fe-S] cluster scaffold protein] + 2 5'-deoxyadenosine + 2 hydrogen sulfide + 4 Fe(3+) + 2 L-methionine | generic compartment 1 | 2.8.1.8 | lipA1;slr1598 or lipA2;sll0868 | -
mnxr165512 | 2 oxidized [2Fe-2S]-[ferredoxin] + 2 L-glutamate <-> 2 reduced [2Fe-2S]-[ferredoxin] + 2-oxoglutarate + L-glutamine | generic compartment 1 | 1.4.7.1 | gltB;sll1502 or gltS;sll1499 | -
mnxr165724 | 4 oxidized [2Fe-2S]-[ferredoxin] + (2R,3Z)-phycocyanobilin <-> 4 reduced [2Fe-2S]-[ferredoxin] + biliverdin IXalpha | generic compartment 1 | 1.3.7.5 | pcyA;slr0116 | -
mnxr166072 | 2 oxidized [2Fe-2S]-[ferredoxin] + NADPH <-> 2 reduced [2Fe-2S]-[ferredoxin] + NADP(+) | generic compartment 1 | 1.18.1.2, 1.18.1.7 | petH;slr1643 | -
mnxr166186 | (4R,5S)-dethiobiotin + 2 reduced [2Fe-2S]-[ferredoxin] + [sulfur carrier]-SH + 2 (S)-S-adenosyl-L-methionine <-> 2 oxidized [2Fe-2S]-[ferredoxin] + [sulfur carrier]-H + 2 5'-deoxyadenosine + biotin + 2 L-methionine | generic compartment 1 | 2.8.1.6 | bioB;slr1364 | -
mnxr166255 | 6 oxidized [2Fe-2S]-[ferredoxin] + hydrogen sulfide + 3 H2O <-> 6 reduced [2Fe-2S]-[ferredoxin] + sulfite | generic compartment 1 | 1.8.7.1 | sir;slr0963 | -
mnxr166356 | 2 oxidized [2Fe-2S]-[ferredoxin] + isopentenyl diphosphate + H2O <-> 2 reduced [2Fe-2S]-[ferredoxin] + (2E)-4-hydroxy-3-methylbut-2-enyl diphosphate | generic compartment 1 | 1.17.7.4 | ispH;lytB;slr0348 | -
mnxr166373 | 2 oxidized [2Fe-2S]-[ferredoxin] + dimethylallyl diphosphate + H2O <-> 2 reduced [2Fe-2S]-[ferredoxin] + (2E)-4-hydroxy-3-methylbut-2-enyl diphosphate | generic compartment 1 | 1.17.7.4 | ispH;lytB;slr0348 | -
mnxr166459 | 2 oxidized [2Fe-2S]-[ferredoxin] + (2E)-4-hydroxy-3-methylbut-2-enyl diphosphate + H2O <-> 2 reduced [2Fe-2S]-[ferredoxin] + 2-C-methyl-D-erythritol 2,4-cyclic diphosphate | generic compartment 1 | 1.17.7.1 | ispG;gcpE;slr2136 | -
mnxr166656 | oxidized [2Fe-2S]-[ferredoxin] + reduced + hnu <-> reduced [2Fe-2S]-[ferredoxin] + oxidized | generic compartment 1 | 1.97.1.12 | psaA;slr1834 or psaB;slr1835 or psaC;ssl0563 | -
mnxr168164 | 2 oxidized [2Fe-2S]-[ferredoxin] + [thioredoxin]-dithiol <-> 2 reduced [2Fe-2S]-[ferredoxin] + [thioredoxin]-disulfide | generic compartment 1 | 1.8.7.2 | ftrC;sll0554 | -
mnxr168241 | 2 oxidized [2Fe-2S]-[ferredoxin] + 2-methyladenosine(2503) in 23S rRNA + S-adenosyl-L-homocysteine + 5'-deoxyadenosine + L-methionine <-> 2 reduced [2Fe-2S]-[ferredoxin] + adenosine(2503) in 23S rRNA + 2 (S)-S-adenosyl-L-methionine | generic compartment 1 | 2.1.1.192 | rlmN;sll0098 | -
mnxr168323 | 2 oxidized [2Fe-2S]-[ferredoxin] + 2-methyladenosine(37) in tRNA + S-adenosyl-L-homocysteine + 5'-deoxyadenosine + L-methionine <-> 2 reduced [2Fe-2S]-[ferredoxin] + adenosine(37) in tRNA + 2 (S)-S-adenosyl-L-methionine | generic compartment 1 | 2.1.1.192 | rlmN;sll0098 | -
mnxr166489 | adenosine(37) in tRNA + dimethylallyl diphosphate <-> N(6)-dimethylallyladenosine(37) in tRNA + diphosphate | generic compartment 1 | 2.5.1.75 | miaA;sll0817 | -
mnxr167258 | N(6)-dimethylallyladenosine(37) in tRNA + [sulfur carrier]-SH + 2 (S)-S-adenosyl-L-methionine + AH2 <-> 2-methylsulfanyl-N(6)-dimethylallyladenosine(37) in tRNA + [sulfur carrier]-H + S-adenosyl-L-homocysteine + 5'-deoxyadenosine + A + L-methionine | generic compartment 1 | 2.8.4.3 | miaB;sll0996 | -
mnxr167263 | 3-methylsulfanyl-L-aspartate(89)-[ribosomal protein uS12]-hydrogen + [sulfur carrier]-H + S-adenosyl-L-homocysteine + 5'-deoxyadenosine + A + L-methionine <-> L-aspartate(89)-[ribosomal protein uS12]-hydrogen + [sulfur carrier]-SH + 2 (S)-S-adenosyl-L-methionine + AH2 | generic compartment 1 | 2.8.4.4 | rimO;slr0082 | -
mnxr168426 | [sulfur carrier]-SH + L-alanine <-> [sulfur carrier]-H + L-cysteine | generic compartment 1 | 2.8.1.7 | csd;sufS;slr0077 | -
mnxr165903 | tRNA(Cys) + ATP + L-cysteine <-> diphosphate + AMP + L-Cysteinyl-tRNA(Cys) | generic compartment 1 | 6.1.1.16 | cysS;slr0958 | -
mnxr165906 | (S)-S-adenosyl-L-methionine + Mg-protoporphyrin IX <-> S-adenosyl-L-homocysteine + Mg-protoporphyrin IX 13-monomethyl ester | generic compartment 1 | 2.1.1.11 | chlM;slr0525 | -
mnxr166032 | adenosine(1518)/adenosine(1519) in 16S rRNA + 4 (S)-S-adenosyl-L-methionine <-> N(6)-dimethyladenosine(1518)/N(6)-dimethyladenosine(1519) in 16S rRNA + 4 S-adenosyl-L-homocysteine | generic compartment 1 | 2.1.1.182 | rsmA;ksgA;sll0708 | -
mnxr167225 | guanosine(37) in tRNA + (S)-S-adenosyl-L-methionine <-> N(1)-methylguanosine(37) in tRNA + S-adenosyl-L-homocysteine | generic compartment 1 | 2.1.1.228 | trmD;sll1198 | -
mnxr168206 | N(7)-methylguanosine(46) in tRNA + S-adenosyl-L-homocysteine <-> guanosine(46) in tRNA + (S)-S-adenosyl-L-methionine | generic compartment 1 | 2.1.1.33 | trmB;sll1300 | -
mnxr166753 | 7-aminomethyl-7-carbaguanosine(34) in tRNA + (S)-S-adenosyl-L-methionine <-> epoxyqueuosine(34) in tRNA + adenine + L-methionine | generic compartment 1 | 2.4.99.17 | queA;sll0467 | -
mnxr166754 | queuosine(34) in tRNA + A + H2O <-> epoxyqueuosine(34) in tRNA + AH2 | generic compartment 1 | 1.17.99.6 | queG;sll1348 | -
mnxr168982 | L-cysteinyl-[protein] + 2-thiouridine(34) in tRNA + diphosphate + A + AMP <-> S-sulfanyl-L-cysteinyl-[protein] + uridine(34) in tRNA + AH2 + ATP | generic compartment 1 | 2.8.1.13 | mnmA;trmU;sll0844 | -
mnxr169382 | (8S)-3',8-cyclo-7,8-dihydroguanosine 5'-triphosphate + 5'-deoxyadenosine + A + L-methionine <-> (S)-S-adenosyl-L-methionine + GTP + AH2 | generic compartment 1 | 4.1.99.22 | moaA;slr0901 | -
mnxr168216 | 5-methylcytidine(967) in 16S rRNA + S-adenosyl-L-homocysteine <-> cytidine(967) in 16S rRNA + (S)-S-adenosyl-L-methionine | generic compartment 1 | 2.1.1.176 | rsmB;sun;slr0679 | -
mnxr168236 | L-glutaminyl-[peptide chain release factor] + (S)-S-adenosyl-L-methionine <-> N(5)-methyl-L-glutaminyl-[peptide chain release factor] + S-adenosyl-L-homocysteine | generic compartment 1 | 2.1.1.297 | prmC;sll1237 | -
mnxr168242 | N(3)-methyluridine(1498) in 16S rRNA + S-adenosyl-L-homocysteine <-> uridine(1498) in 16S rRNA + (S)-S-adenosyl-L-methionine | generic compartment 1 | 2.1.1.193 | rsmE;slr0722 | -
mnxr168243 | 2'-O-methylcytidine(1402) in 16S rRNA + S-adenosyl-L-homocysteine <-> cytidine(1402) in 16S rRNA + (S)-S-adenosyl-L-methionine | generic compartment 1 | 2.1.1.198 | rsmI;sll0818 | -
mnxr168244 | cytidine(1402) in 16S rRNA + (S)-S-adenosyl-L-methionine <-> N(4)-methylcytidine(1402) in 16S rRNA + S-adenosyl-L-homocysteine | generic compartment 1 | 2.1.1.199 | rsmH;mraW;sll1144 | -
mnxr168265 | cytidine(34) in tRNA + (S)-S-adenosyl-L-methionine <-> 2'-O-methylcytidine(34) in tRNA + S-adenosyl-L-homocysteine | generic compartment 1 | 2.1.1.207 | slr0992 | -
mnxr168266 | 5-carboxymethylaminomethyluridine(34) in tRNA(Leu) + (S)-S-adenosyl-L-methionine <-> 5-carboxymethylaminomethyl-2'-O-methyluridine(34) in tRNA(Leu) + S-adenosyl-L-homocysteine | generic compartment 1 | 2.1.1.207 | slr0992 | -
mnxr170231 | N(6),N(6),N(6)-trimethyl-L-lysyl-[protein] + 3 S-adenosyl-L-homocysteine <-> L-lysyl-[protein] + 3 (S)-S-adenosyl-L-methionine | generic compartment 1 | - | prmA;sll1909 | -
mnxr165895 | octanoyl-[ACP] + L-lysyl-[protein] <-> holo-[ACP] + N(6)-octanoyl-L-lysyl-[protein] | generic compartment 1 | 2.3.1.181 | lipB;slr0994 | -
mnxr165636 | (3R)-hydroxytetradecanoyl-[ACP] + UDP-N-acetyl-alpha-D-glucosamine <-> holo-[ACP] + UDP-3-O-[(3R)-3-hydroxytetradecanoyl]-N-acetyl-alpha-D-glucosamine | generic compartment 1 | 2.3.1.129 | lpxA;sll0379 | -
mnxr166239 | a fatty acyl-[ACP] + carboxyacetyl-[acyl-carrier protein] <-> holo-[ACP] + a 3-oxoacyl-[ACP] + CO2 | generic compartment 1 | 2.3.1.41 | fabF;sll1069 | -
mnxr168056 | holo-[ACP] + malonyl-CoA <-> CoA + carboxyacetyl-[acyl-carrier protein] | generic compartment 1 | 2.3.1.39 | fabD;slr2023 | -
mnxr165509 | 3-oxobutanoyl-[ACP] + CO2 + CoA <-> acetyl-CoA + carboxyacetyl-[acyl-carrier protein] | generic compartment 1 | 2.3.1.180 | fabH;slr1511 | -
mnxr168465 | reduced + acetyl-CoA + CO2 <-> oxidized + pyruvate + CoA | generic compartment 1 | - | nifJ;sll0741 | -
mnxr170349 | N(6)-biotinyl-L-lysyl-[protein] + malonyl-CoA <-> N(6)-carboxybiotinyl-L-lysyl-[protein] + acetyl-CoA | generic compartment 1 | 2.1.3.15 | accA;sll0728 or accD;zfpA;sll0336 | -
mnxr170414 | (9Z)-hexadecenoyl-[ACP] + carboxyacetyl-[acyl-carrier protein] <-> 3-oxo-(11Z)-octadecenoyl-[ACP] + holo-[ACP] + CO2 | generic compartment 1 | 2.3.1.179 | fabF;sll1069 | -
mnxr168152 | holo-[ACP] + CO2 + (S)-8-amino-7-oxononanoate <-> 6-carboxyhexanoyl-[ACP] + L-alanine | generic compartment 1 | 2.3.1.47 | bioF;slr0917 | -
mnxr165537 | tRNA(Ala) + L-alanine + ATP <-> diphosphate + AMP + L-Alanyl-tRNA(Ala) | generic compartment 1 | 6.1.1.7 | alaS;sll0362 | -
mnxr168153 | a fatty acyl-[ACP] + phosphate <-> holo-[ACP] + an acyl phosphate | generic compartment 1 | 2.3.1.274 | plsX;slr1510 | -
mnxr170228 | a long-chain fatty acyl-[ACP] + NADPH <-> holo-[ACP] + NADP(+) + a long-chain fatty aldehyde | generic compartment 1 | 1.2.1.80 | sll0209 | -
mnxr170229 | a long-chain fatty acyl-[ACP] + NADH <-> holo-[ACP] + a long-chain fatty aldehyde + NAD(+) | generic compartment 1 | 1.2.1.80 | sll0209 | -
mnxr166145 | formate + 2 NADP(+) + a long-chain alkane + H2O <-> a long-chain fatty aldehyde + O2 + 2 NADPH | generic compartment 1 | 4.1.99.5 | sll0208 | -
mnxr165835 | 5-methyluridine(54) in tRNA + (6S)-5,6,7,8-tetrahydrofolate + NAD(+) <-> uridine(54) in tRNA + NADH + (6R)-5,10-methylene-5,6,7,8-tetrahydrofolate | generic compartment 1 | 2.1.1.74 | trmFO;gid;sll0204 | -
mnxr171807 | 5-methyluridine(54) in tRNA + (6S)-5,6,7,8-tetrahydrofolate + NADP(+) <-> uridine(54) in tRNA + (6R)-5,10-methylene-5,6,7,8-tetrahydrofolate + NADPH | generic compartment 1 | 2.1.1.74 | trmFO;gid;sll0204 | -
mnxr165842 | (R)-N(6)-dihydrolipoyl-L-lysyl-[protein] + (6R)-5,10-methylene-5,6,7,8-tetrahydrofolate + NH4(+) <-> (R)-N(6)-(S(8)-aminomethyldihydrolipoyl)-L-lysyl-[protein] + (6S)-5,6,7,8-tetrahydrofolate | generic compartment 1 | 2.1.2.10 | gcvT;sll0171 | -
mnxr166347 | N-formyl-L-methionyl-tRNA(fMet) + (6S)-5,6,7,8-tetrahydrofolate <-> L-methionyl-tRNA(fMet) + (6S)-10-formyltetrahydrofolate | generic compartment 1 | 2.1.2.9 | fmt;slr0070 | -
mnxr168816 | NADH + a quinone <-> a quinol + NAD(+) | generic compartment 1 | 1.6.5.11, 1.6.5.2, 1.6.5.9 | arsH;slr0945 | -
mnxr165992 | a quinol + dihydroxyacetone phosphate <-> sn-glycerol 3-phosphate + a quinone | generic compartment 1 | 1.1.5.3 | glpD;sll1085 | -
mnxr166633 | orotate + a quinol <-> (S)-dihydroorotate + a quinone | generic compartment 1 | 1.3.5.2 | pyrD;slr1418 | -
mnxr166684 | 7,7',9,9'-tetra-cis-lycopene + 2 a quinol <-> 9,9'-di-cis-zeta-carotene + 2 a quinone | generic compartment 1 | 1.3.5.6 | crtQ;slr0940 | -
mnxr168817 | a quinol + NADP(+) <-> NADPH + a quinone | generic compartment 1 | 1.6.5.10, 1.6.5.2 | arsH;slr0945 | -
mnxr170648 | nitrite + a quinone + H2O <-> a quinol + nitrate | generic compartment 1 | 1.7.5.1 | narB;sll1454 | -
mnxr170038 | uridine(20) in tRNA + NADH <-> 5,6-dihydrouridine(20) in tRNA + NAD(+) | generic compartment 1 | 1.3.1.91 | dus2;sll0926 | -
mnxr170037 | uridine(20) in tRNA + NADPH <-> 5,6-dihydrouridine(20) in tRNA + NADP(+) | generic compartment 1 | 1.3.1.91 | dus2;sll0926 | -
mnxr166200 | NADP(+) + a (3R)-3-hydroxyacyl-CoA <-> a 3-oxoacyl-CoA + NADPH | generic compartment 1 | 1.1.1.36 | phaB;slr1994 | -
mnxr166286 | a uridine in tRNA + NADPH <-> a 5,6-dihydrouridine in tRNA + NADP(+) | generic compartment 1 | - | dus1;slr0644 | -
mnxr170285 | a uridine in tRNA + NADH <-> a 5,6-dihydrouridine in tRNA + NAD(+) | generic compartment 1 | - | dus1;slr0644 | -
mnxr170040 | uridine(20a) in tRNA + NADH <-> 5,6-dihydrouridine(20a) in tRNA + NAD(+) | generic compartment 1 | 1.3.1.90 | dus2;sll0926 | -
mnxr170039 | uridine(20a) in tRNA + NADPH <-> 5,6-dihydrouridine(20a) in tRNA + NADP(+) | generic compartment 1 | 1.3.1.90 | dus2;sll0926 | -
mnxr166467 | geranylgeranyl diphosphate + 3 H(+) + 3 NADPH <-> 3 NADP(+) + phytyl diphosphate | generic compartment 1 | 1.3.1.83 | chlP;sll1091 | -
mnxr166845 | 2 H(+) + 3 O2 + 3 NADPH + Mg-protoporphyrin IX 13-monomethyl ester <-> 3 NADP(+) + 3,8-divinyl protochlorophyllide a + 5 H2O | generic compartment 1 | 1.14.13.81 | acsF1;sll1214 or acsF2;sll1874 | -
mnxr169573 | a hydroxy polyunsaturated fatty acid + NADP(+) + H2O <-> a hydroperoxy polyunsaturated fatty acid + NADPH | generic compartment 1 | 1.11.1.22 | gpx1;slr1171 or gpx2;slr1992 | -
mnxr170283 | NADP(+) + a (2R,3S,4S)-leucoanthocyanidin <-> NADPH + a (2R,3R)-dihydroflavonol | generic compartment 1 | 1.1.1.219 | dfrA;slr1706 | -
mnxr194120 | L-lysyl-[protein] + (S)-8-amino-7-oxononanoate + NADPH <-> N(6)-[(2S,3R)-2-amino-8-carboxyoctan-3-yl]-L-lysyl-[protein] + NADP(+) + H2O | generic compartment 1 | - | bioU;slr0355 | -
mnxr194121 | (S)-2-amino-6-oxohexanoyl-[protein] + (7R,8S)-8-amino-7-(carboxyamino)nonanoate + NADPH <-> N(6)-[(2S,3R)-2-amino-8-carboxyoctan-3-yl]-L-lysyl-[protein] + CO2 + NADP(+) + H2O | generic compartment 1 | - | bioU;slr0355 | -
mnxr194122 | L-lysyl-[protein] + NADH + (S)-8-amino-7-oxononanoate <-> N(6)-[(2S,3R)-2-amino-8-carboxyoctan-3-yl]-L-lysyl-[protein] + NAD(+) + H2O | generic compartment 1 | - | bioU;slr0355 | -
mnxr194123 | (S)-2-amino-6-oxohexanoyl-[protein] + NADH + (7R,8S)-8-amino-7-(carboxyamino)nonanoate <-> N(6)-[(2S,3R)-2-amino-8-carboxyoctan-3-yl]-L-lysyl-[protein] + CO2 + NAD(+) + H2O | generic compartment 1 | - | bioU;slr0355 | -
mnxr169329 | 3 (S)-S-adenosyl-L-methionine + Mg-protoporphyrin IX 13-monomethyl ester + H2O <-> 3 5'-deoxyadenosine + 4 H(+) + 3 L-methionine + 3,8-divinyl protochlorophyllide a | generic compartment 1 | 1.21.98.3 | bchE;slr0905 | -
mnxr165600 | tRNA(Met) + ATP + L-methionine <-> diphosphate + AMP + L-Methionyl-tRNA (Met) | generic compartment 1 | 6.1.1.10 | metG;metS;slr0649 | -
mnxr166062 | [thioredoxin]-dithiol + L-methionine (S)-S-oxide <-> [thioredoxin]-disulfide + L-methionine + H2O | generic compartment 1 | 1.8.4.11, 1.8.4.13 | msrA1;sll1394 or msrA2;slr1795 | -
mnxr165485 | [thioredoxin]-dithiol + 3'-phosphoadenylyl sulfate <-> [thioredoxin]-disulfide + adenosine 3',5'-bisphosphate + sulfite | generic compartment 1 | 1.8.4.8 | cysH;slr1791 | -
mnxr165651 | [thioredoxin]-dithiol + L-methionyl-(S)-S-oxide-[protein] <-> [thioredoxin]-disulfide + L-methionyl-[protein] + H2O | generic compartment 1 | 1.8.4.11 | msrA1;sll1394 or msrA2;slr1795 | -
mnxr166263 | [thioredoxin]-dithiol + a ribonucleoside 5'-diphosphate <-> [thioredoxin]-disulfide + a 2'-deoxyribonucleoside 5'-diphosphate + H2O | generic compartment 1 | 1.17.4.1 | nrdA;slr1164 | -
mnxr171840 | [thioredoxin]-dithiol + a hydroperoxide <-> [thioredoxin]-disulfide + a ribonucleoside + H2O | generic compartment 1 | 1.11.1.24 | sll0755 | -
mnxr171843 | a hydroperoxide + 2 glutathione <-> glutathione disulfide + a ribonucleoside + H2O | generic compartment 1 | 1.11.1.27 | sll1621 | -
mnxr168549 | ATP + a 2'-deoxyribonucleoside 5'-diphosphate <-> ADP + a 2'-deoxyribonucleoside 5'-triphosphate | generic compartment 1 | 2.7.4.6 | ndk;ndkR;sll1852 | -
mnxr166212 | DNA(n) + a 2'-deoxyribonucleoside 5'-triphosphate <-> DNA(n+1) + diphosphate | generic compartment 1 | 2.7.7.31, 2.7.7.49, 2.7.7.7 | polA;slr0707 or dnaE-N;slr0603;;dnaE-C;sll1572 | -
mnxr168550 | diphosphate + a 2'-deoxyribonucleoside 5'-phosphate <-> a 2'-deoxyribonucleoside 5'-triphosphate + H2O | generic compartment 1 | 3.6.1.9 | sll0905 | -
mnxr194119 | (S)-2-amino-6-oxohexanoyl-[protein] + (7R,8S)-8-amino-7-(carboxyamino)nonanoate <-> L-lysyl-[protein] + CO2 + (S)-8-amino-7-oxononanoate | generic compartment 1 | - | bioU;slr0355 | -
mnxr171736 | 3 AH2 + protoporphyrin IX <-> protoporphyrinogen IX + 3 A | generic compartment 1 | - | hemJ;slr1790 | -
mnxr189470 | AH2 + H2O2 <-> A + 2 H2O | generic compartment 1 | 1.11.1.21 | katG;sll1987 | -
mnxr167256 | adenosine(37) in tRNA + L-threonylcarbamoyladenylate <-> N(6)-L-threonylcarbamoyladenosine(37) in tRNA + AMP | generic compartment 1 | 2.3.1.234 | tsaD;gcp;slr0807 | -
mnxr166165 | 3 reduced [NADPH--hemoprotein reductase] + heme b + 3 O2 <-> 3 oxidized [NADPH--hemoprotein reductase] + biliverdin IXalpha + CO + Fe(2+) + 3 H2O | generic compartment 1 | 1.14.14.18 | pbsA1;sll1184 or pbsA2;sll1875 | -
mnxr170304 | 2-oxoglutarate + L-cysteinylglycine <-> N-(4-oxoglutaryl)-L-cysteinylglycine + H2O | generic compartment 1 | 3.5.1.128 | sll0601 | -
mnxr165672 | L-aspartyl-tRNA(Asn) + L-glutamine + ATP + H2O <-> ADP + L-glutamate + L-Asparaginyl-tRNA(Asn) + phosphate | generic compartment 1 | 6.3.5.6 | gatB;sll1435 or gatC;slr0033 | -
mnxr165884 | L-glutamyl-tRNA(Gln) + L-glutamine + ATP + H2O <-> ADP + L-glutamate + L-Glutaminyl-tRNA(Gln) + phosphate | generic compartment 1 | 6.3.5.7 | gatA;slr0877 or gatB;sll1435 or gatC;slr0033 | -
mnxr165450 | tRNA(Asn) + L-asparagine + ATP <-> diphosphate + AMP + L-Asparaginyl-tRNA(Asn) | generic compartment 1 | 6.1.1.22 | asnS;sll0495 | -
mnxr113543 | 2 diphosphate + 15-cis-phytoene <-> 2 (2E,6E,10E)-geranylgeranyl diphosphate | generic compartment 1 | 2.5.1.32 | crtB;pys;slr1255 | -
mnxr149878 | myo-inositol + phosphate <-> a myo-inositol phosphate + H2O | generic compartment 1 | 3.1.3.25 | suhB;sll1383 | -
mnxr150578 | all-trans-retinal + (2E,4E,6E)-2,6-dimethylocta-2,4,6-trienedial <-> O2 + all-trans-8'-apo-beta-carotenal | generic compartment 1 | 1.13.11.75, 1.14.99.41 | sll1541 | -
mnxr165396 | tRNA(Tyr) + ATP + L-tyrosine <-> diphosphate + AMP + L-Tyrosyl-tRNA(Tyr) | generic compartment 1 | 6.1.1.1 | tyrS;slr1031 | -
mnxr165398 | a 1,2-diacyl-sn-glycero-3-phosphate + ADP <-> a 1,2-diacyl-sn-glycerol + ATP | generic compartment 1 | 2.7.1.107 | dgkA;slr0054 | -
mnxr165866 | UDP + a 1,2-diacyl-3-O-(beta-D-glucopyranosyl)-sn-glycerol <-> UDP-alpha-D-glucose + a 1,2-diacyl-sn-glycerol | generic compartment 1 | 2.4.1.336 | sll1377 | -
mnxr165423 | L-tyrosyl-[protein] + phosphate <-> O-phospho-L-tyrosyl-[protein] + H2O | generic compartment 1 | 3.1.3.48 | arsC;slr0946 or slr0328 | -
mnxr165425 | tRNA(Val) + L-valine + ATP <-> diphosphate + AMP + L-Valyl-tRNA(Val) | generic compartment 1 | 6.1.1.9 | valS;slr0557 | -
mnxr165433 | L-aspartate + a carboxylate <-> N-acyl-L-aspartate + H2O | generic compartment 1 | 3.5.1.15 | slr1705 | -
mnxr165442 | tRNA(Ile) + ATP + L-isoleucine <-> diphosphate + AMP + L-Isoleucyl-tRNA(Ile) | generic compartment 1 | 6.1.1.5 | ileS;sll1362 | -
mnxr165464 | 4 [Fe(II)cytochrome c] + O2 <-> 4 [Fe(III)cytochrome c] + 2 H2O | generic compartment 1 | 7.1.1.9 | ctaD;slr1137 or ctaC;coxB;slr1136 or ctaE;slr1138 | -
mnxr165490 | aldehydo-D-glucose 6-phosphate <-> keto-D-fructose 6-phosphate | generic compartment 1 | 5.3.1.9 | pgi;slr1349 | -
mnxr165504 | NH4(+) + a monocarboxylate <-> a monocarboxylic acid amide + H2O | generic compartment 1 | 3.5.1.4 | sll0828 | -
mnxr165522 | tRNA(Ser) + ATP + L-serine <-> L-seryl-tRNA(Ser) + diphosphate + AMP | generic compartment 1 | 6.1.1.11 | serS;slr1703 | -
mnxr165531 | maleylacetate + H(+) <-> 2-(5-oxo-2,5-dihydrofuran-2-ylidene)acetate + H2O | generic compartment 1 | 3.1.1.45 | sll1298 | -
mnxr165562 | [L-4-(L-arginin-2-N-yl)aspartate](n) + H2O <-> [L-4-(L-arginin-2-N-yl)aspartate](n-1) + L-4-(L-arginin-2-N-yl)aspartate | generic compartment 1 | 3.4.15.6 | cphB;slr2001 | -
mnxr165588 | [L-4-(L-arginin-2-N-yl)aspartate](n) + L-aspartate + ATP <-> [L-4-(L-arginin-2-N-yl)aspartate](n)-L-aspartate + ADP + phosphate | generic compartment 1 | 6.3.2.29 | cphA;slr2002 | -
mnxr166305 | [L-4-(L-arginin-2-N-yl)aspartate](n+1) + ADP + phosphate <-> [L-4-(L-arginin-2-N-yl)aspartate](n)-L-aspartate + ATP + L-arginine | generic compartment 1 | 6.3.2.30 | cphA;slr2002 | -
mnxr166084 | tRNA(Arg) + ATP + L-arginine <-> diphosphate + AMP + L-Arginyl-tRNA(Arg) | generic compartment 1 | 6.1.1.19 | argS;sll0502 | -
mnxr169970 | 5-guanidino-2-oxopentanoate + a plastoquinol + NH4(+) <-> a plastoquinone + L-arginine + H2O | generic compartment 1 | - | slr0782 | -
mnxr167163 | 2 a plastoquinol + O2 <-> 2 a plastoquinone + 4 hnu + 2 H2O | generic compartment 1 | 1.10.3.9 | psbA1;psbA-1;slr1181 or psbA2;psbA-2;slr1311;;psbA3;psbA-3;sll1867 or psbD;sll0849 | -
mnxr169969 | a plastoquinol + NH4(+) + a 2-oxocarboxylate <-> a plastoquinone + an L-alpha-amino acid + H2O | generic compartment 1 | - | slr0782 | -
mnxr165638 | tRNA + a D-alpha-amino acid <-> a D-aminoacyl-tRNA + H2O | generic compartment 1 | 3.1.1.96 | dtd3;sll1786 | -
mnxr165639 | protoporphyrin IX + ATP + Mg(2+) + H2O <-> ADP + Mg-protoporphyrin IX + phosphate | generic compartment 1 | 6.6.1.1 | chlD;slr1777 or chlI;slr1030 | -
mnxr165659 | tRNA(Pro) + L-proline + ATP <-> diphosphate + AMP + L-Prolyl-tRNA(Pro) | generic compartment 1 | 6.1.1.15 | proS;sll1425 | -
mnxr165733 | [(3R)-hydroxybutanoate](n) + (3R)-3-hydroxybutanoyl-CoA <-> [(3R)-hydroxybutanoate](n+1) + CoA | generic compartment 1 | - | phaC;phbC;slr1830 | -
mnxr165773 | tRNA(Gly) + glycine + ATP <-> diphosphate + AMP + Glycyl-tRNA(Gly) | generic compartment 1 | 6.1.1.14 | glyQ;slr0638 or glyS;slr0220 | -
mnxr165788 | CTP + a 1,2-diacyl-sn-glycero-3-phosphate <-> a CDP-1,2-diacyl-sn-glycerol + diphosphate | generic compartment 1 | 2.7.7.41 | cdsA;slr1369 | -
mnxr165870 | tRNA(His) + L-histidine + ATP <-> diphosphate + AMP + L-Histidyl-tRNA(His) | generic compartment 1 | 6.1.1.21 | hisS;slr0357 | -
mnxr165918 | O-phospho-L-seryl-[protein] + ADP <-> L-seryl-[protein] + ATP | generic compartment 1 | 2.7.11.1, 2.7.11.11, 2.7.11.12, 2.7.11.13, 2.7.11.17, 2.7.11.21, 2.7.11.22, 2.7.11.24, 2.7.11.25, 2.7.12.1, 2.7.12.2 | kaiC;slr0758 or spkA;sll1574/sll1575 or spkB;slr1697 or spkC;slr0599 or spkD;sll0776 or spkF;slr1225 | -
mnxr171047 | 3-O-(5'-adenylyl)-L-seryl-[protein] + diphosphate <-> L-seryl-[protein] + ATP | generic compartment 1 | - | selO;sll1464 | -
mnxr165929 | ATP + a ribonucleoside 5'-diphosphate <-> ADP + a ribonucleoside 5'-triphosphate | generic compartment 1 | 2.7.4.6 | ndk;ndkR;sll1852 | -
mnxr166137 | RNA(n) + a ribonucleoside 5'-triphosphate <-> RNA(n+1) + diphosphate | generic compartment 1 | 2.7.7.48, 2.7.7.6 | rpoA;sll1818 or rpoB;sll1787 or rpoC1;slr1265 or rpoC2;sll1789 or rpoZ;ssl2982 | -
mnxr166188 | RNA(n) + a ribonucleoside 5'-diphosphate <-> RNA(n+1) + phosphate | generic compartment 1 | 2.7.7.8 | pnp;sll1043 | -
mnxr166314 | diphosphate + a ribonucleoside 5'-phosphate <-> a ribonucleoside 5'-triphosphate + H2O | generic compartment 1 | 3.6.1.9 | sll0905 | -
mnxr165934 | [(1->4)-alpha-D-glucosyl](n) + ADP-alpha-D-glucose <-> [(1->4)-alpha-D-glucosyl](n+1) + ADP | generic compartment 1 | 2.4.1.21 | glgA1;glgA;sll0945 or glgA2;sll1393 | -
mnxr165943 | tRNA(Asx) + L-aspartate + ATP <-> L-aspartyl-tRNA(Asx) + diphosphate + AMP | generic compartment 1 | 6.1.1.23 | aspS;slr1720 | -
mnxr165949 | D-ribulose 5-phosphate <-> H(+) + (2S)-2-hydroxy-3-oxobutyl phosphate + formate | generic compartment 1 | 4.1.99.12 | ribBA;ribA;sll1894 | -
mnxr166461 | 6,7-dimethyl-8-(1-D-ribityl)lumazine + H(+) + phosphate + 2 H2O <-> (2S)-2-hydroxy-3-oxobutyl phosphate + 5-amino-6-(D-ribitylamino)uracil | generic compartment 1 | 2.5.1.78 | ribH;sll1282 | -
mnxr166349 | N-terminal N-formyl-L-methionyl-[peptide] + H2O <-> N-terminal L-methionyl-[peptide] + formate | generic compartment 1 | 3.5.1.88 | def;slr1549 | -
mnxr166030 | [phosphate](n+1) + ADP <-> [phosphate](n) + ATP | generic compartment 1 | 2.7.4.1 | ppk;sll0290 | -
mnxr166108 | L-lysyl-tRNA(Lys) + diphosphate + AMP <-> tRNA(Lys) + L-lysine + ATP | generic compartment 1 | 6.1.1.6 | lysS;slr1550 | -
mnxr168393 | cytidine(34) in tRNA(Ile2) + L-lysine + ATP <-> lysidine(34) in tRNA(Ile2) + diphosphate + AMP | generic compartment 1 | 6.3.4.19 | tilS;slr1278 | -
mnxr166173 | glutathione + a 2-hydroxy carboxylate <-> an S-(2-hydroxyacyl)glutathione + H2O | generic compartment 1 | 3.1.2.6 | gloB;sll1019 | -
mnxr166184 | [glutaredoxin]-dithiol + arsenate + glutathione <-> glutathionyl-S-S-[glutaredoxin] + arsenite + H2O | generic compartment 1 | 1.20.4.1 | arsC;slr0946 or arsI1;sll5104 or arsI2;slr6037 | -
mnxr166205 | uridine(38/39/40) in tRNA <-> pseudouridine(38/39/40) in tRNA | generic compartment 1 | 5.4.99.12 | truA;sll1820 | -
mnxr166295 | [GlcNAc-(1->4)-Mur2Ac(oyl-L-Ala-gamma-D-Glu-L-Lys-D-Ala-D-Ala)](n)-di-trans,octa-cis-undecaprenyl diphosphate + beta-D-GlcNAc-(1->4)-Mur2Ac(oyl-L-Ala-gamma-D-Glu-L-Lys-D-Ala-D-Ala)-di-trans,octa-cis-undecaprenyl diphosphate <-> [GlcNAc-(1->4)-Mur2Ac(oyl-L-Ala-gamma-D-Glu-L-Lys-D-Ala-D-Ala)](n+1)-di-trans-octa-cis-undecaprenyl diphosphate + di-trans,octa-cis-undecaprenyl diphosphate | generic compartment 1 | 2.4.1.129 | ftsW;slr1267 | -
mnxr166306 | N-terminal L-alpha-aminoacyl-[peptide] + 5-L-glutamyl amino acid <-> an N-terminal (5-L-glutamyl)-[peptide] + an alpha-amino acid | generic compartment 1 | 2.3.2.2 | ggt;slr1269 | -
mnxr166322 | tRNA(Trp) + ATP + L-tryptophan <-> diphosphate + AMP + L-Tryptophanyl-tRNA(Trp) | generic compartment 1 | 6.1.1.2 | trpS;slr1884 | -
mnxr166324 | guanosine(34) in tRNA + 7-aminomethyl-7-carbaguanine <-> 7-aminomethyl-7-carbaguanosine(34) in tRNA + guanine | generic compartment 1 | 2.4.2.29 | tgt;slr0713 | -
mnxr166338 | N(6)-lipoyl-L-lysyl-[glycine-cleavage complex H protein] + glycine <-> (R)-N(6)-(S(8)-aminomethyldihydrolipoyl)-L-lysyl-[glycine-cleavage complex H protein] + CO2 | generic compartment 1 | 1.4.4.2 | gcvP;slr0293 | -
mnxr166363 | tRNA(Thr) + L-threonine + ATP <-> diphosphate + AMP + L-Threonyl-tRNA(Thr) | generic compartment 1 | 6.1.1.3 | thrS;sll0078 | -
mnxr166402 | tRNA(Tyr) + D-tyrosine <-> D-tyrosyl-tRNA(Tyr) + H2O | generic compartment 1 | 3.6.1.n1 | dtd3;sll1786 | -
mnxr166478 | [sulfur-carrier protein ThiS]-C-terminal Gly-NH-CH2-C(O)SH + 2-iminoacetate + 1-deoxy-D-xylulose 5-phosphate <-> [sulfur-carrier protein ThiS]-C-terminal Gly-Gly + 2-[(2R,5Z)-2-carboxy-4-methylthiazol-5(2H)-ylidene]ethyl phosphate + 2 H2O | generic compartment 1 | 2.8.1.10 | thiO/thiG;slr0633 | -
mnxr166509 | D-glycero-alpha-D-manno-heptose 7-phosphate + D-glycero-beta-D-manno-heptose 7-phosphate <-> 2 D-sedoheptulose 7-phosphate | generic compartment 1 | 5.3.1.28 | gmhA;sll0083 | -
mnxr167371 | dimethylallyl phosphate + FMNH2 <-> prenyl-FMNH2 + phosphate | generic compartment 1 | 2.5.1.129 | ubiX;slr1099 | -
mnxr168046 | [(1->4)-alpha-D-glucosyl](n) + phosphate <-> [(1->4)-alpha-D-glucosyl](n-1) + alpha-D-glucose 1-phosphate | generic compartment 1 | 2.4.1.1 | glgP;sll1356 | -
mnxr168179 | uridine(55) in tRNA <-> pseudouridine(55) in tRNA | generic compartment 1 | 5.4.99.25 | truB;slr0457 | -
mnxr168189 | tRNA(Sec) + ATP + L-serine <-> L-seryl-tRNA(Sec) + diphosphate + AMP | generic compartment 1 | 6.1.1.11 | serS;slr1703 | -
mnxr168913 | L-threonyl-[protein] + ATP <-> O-phospho-L-threonyl-[protein] + ADP | generic compartment 1 | 2.7.11.1, 2.7.11.11, 2.7.11.12, 2.7.11.13, 2.7.11.17, 2.7.11.21, 2.7.11.22, 2.7.11.24, 2.7.11.25, 2.7.12.1, 2.7.12.2 | kaiC;slr0758 or spkA;sll1574/sll1575 or spkB;slr1697 or spkC;slr0599 or spkD;sll0776 or spkF;slr1225 | -
mnxr168964 | a 1,2-diacyl-3-O-(beta-D-glucopyranosyl)-sn-glycerol <-> a 1,2-diacyl-3-O-(beta-D-galactosyl)-sn-glycerol | generic compartment 1 | 5.1.3.34 | MgdE;sll1376 | -
mnxr169169 | N-terminal S-1,2-diacyl-sn-glyceryl-L-cysteinyl-[lipoprotein] + a glycerophospholipid <-> N-acyl-S-1,2-diacyl-sn-glyceryl-L-cysteinyl-[lipoprotein] + a 2-acyl-sn-glycero-3-phospholipid | generic compartment 1 | 2.3.1.269 | lnt;slr0819 | -
mnxr169196 | a uridine in RNA <-> a pseudouridine in RNA | generic compartment 1 | - | slr1592 or slr1629 or slr0361 or slr0612 | -
mnxr170254 | L-tyrosyl-[protein] + ATP <-> O-(5'-adenylyl)-L-tyrosyl-[protein] + diphosphate | generic compartment 1 | 2.7.7.n1 | selO;sll1464 | -
mnxr170255 | L-threonyl-[protein] + ATP <-> 3-O-(5'-adenylyl)-L-threonyl-[protein] + diphosphate | generic compartment 1 | 2.7.7.n1 | selO;sll1464 | -
mnxr170284 | tRNA + an N-acyl-L-amino acid <-> N-acyl-L-alpha-aminoacyl-tRNA + H2O | generic compartment 1 | 3.1.1.29 | pth;slr0922 | -
mnxr170546 | C-terminal S-carboxamide-L-cysteinyl-[HypE protein] + diphosphate + AMP + phosphate <-> C-terminal L-cysteinyl-[HypE protein] + carbamoyl phosphate + ATP + H2O | generic compartment 1 | - | hypF;sll0322 | -
mnxr170772 | L-cysteinyl-[prolipoprotein] + 1,2-diacyl-sn-glycero-3-phospho-(1'-sn-glycerol) <-> S-1,2-diacyl-sn-glyceryl-L-cysteinyl-[prolipoprotein] + sn-glycerol 1-phosphate | generic compartment 1 | 2.5.1.145 | lgt;sll1187 | -
mnxr171419 | a tRNA precursor + 2 CTP <-> a tRNA with a 3' CC end + 2 diphosphate | generic compartment 1 | - | sll0825 | -
mnxr171420 | a tRNA with a 3' CCA end + diphosphate <-> a tRNA with a 3' CC end + ATP | generic compartment 1 | - | sll1253 | -
mnxr191572 | citrate <-> D-threo-isocitrate | generic compartment 1 | 4.2.1.3 | acnB;slr0665 | -
mnxr194631 | phospho-5'-(DNA) + (DNA)-3'-(deoxyribonucleoside 5'-phosphate)-(2,3-dehydro-2,3-deoxyribose 5'-phosphate) <-> (DNA)-(deoxyribonucleoside 5'-phosphate)-(deoxyribose 5'-phosphate)-(deoxyribonucleoside 5'-phosphate) | generic compartment 1 | 4.2.99.18 | nth;slr1822 or mutM;fpg;slr1689 | -
reac80699395 | [protein]-peptidylproline (omega=0) <-> [protein]-peptidylproline (omega=180) | generic compartment 1 | - | sll0227 or slr1251 or sll0408 or tig;sll0533 | -
mnxr165482 | tRNA(Leu) + L-leucine + ATP <-> diphosphate + AMP + L-Leucyl-tRNA(Leu) | generic compartment 1 | 6.1.1.4 | leuS;sll1074 | -
mnxr165527 | N-terminal L-lysyl-[protein] + L-Leucyl-tRNA(Leu) <-> N-terminal L-leucyl-L-lysyl-[protein] + tRNA(Leu) | generic compartment 1 | 2.3.2.6 | aat;sll0869 | -
mnxr169498 | N-terminal L-leucyl-L-arginyl-[protein] + tRNA(Leu) <-> N-terminal L-arginyl-[protein] + L-Leucyl-tRNA(Leu) | generic compartment 1 | 2.3.2.6 | aat;sll0869 | -
mnxr166021 | tRNA(Phe) + ATP + L-phenylalanine <-> diphosphate + AMP + L-Phenylalanyl-tRNA(Phe) | generic compartment 1 | 6.1.1.20 | pheS;sll0454 or pheT;sll1553 | -
mnxr168370 | an N-terminal L-alpha-aminoacyl-[protein] + L-Phenylalanyl-tRNA(Phe) <-> an N-terminal L-phenylalanyl-L-alpha-aminoacyl-[protein] + tRNA(Phe) | generic compartment 1 | 2.3.2.6 | aat;sll0869 | -
mnxr166432 | 2 [Fe(II)-cytochrome b5] + (9Z)-octadecenoyl-CoA + O2 <-> 2 [Fe(III)-cytochrome b5] + (9Z,12Z)-octadecadienoyl-CoA + 2 H2O | generic compartment 1 | 1.14.19.6 | desA;slr1350 | -
mnxr168612 | (9Z,12Z)-hexadecadienoyl-CoA + 2 [Fe(III)-cytochrome b5] + 2 H2O <-> 2 [Fe(II)-cytochrome b5] + (9Z)-hexadecenoyl-CoA + O2 | generic compartment 1 | 1.14.19.6 | desA;slr1350 | -
mnxr169000 | 2 [Fe(II)-cytochrome b5] + O2 + (9Z,12Z)-octadecadienoyl-CoA <-> 2 [Fe(III)-cytochrome b5] + (6Z,9Z,12Z)-octadecatrienoyl-CoA + 2 H2O | generic compartment 1 | 1.14.19.3 | des6;sll0262 | -
mnxr169001 | 2 [Fe(II)-cytochrome b5] + (9Z,12Z,15Z)-octadecatrienoyl-CoA + O2 <-> 2 [Fe(III)-cytochrome b5] + (6Z,9Z,12Z,15Z)-octadecatetraenoyl-CoA + 2 H2O | generic compartment 1 | 1.14.19.3 | des6;sll0262 | -